Organism: Rattus norvegicus
Category: Metabolic

Description
A triglyceride (TG, triacylglycerol, TAG, or triacylglyceride) is an ester derived from glycerol and three fatty acids. Triglycerides are the main constituents of body fat in humans and other animals, as well as vegetable fat. They are also present in the blood to enable the bidirectional transference of adipose fat and blood glucose from the liver, and are a major component of human skin oils (Wikipedia). De novo biosynthesis of triglycerides is also known as the phosphatidic acid pathway, and it is mainly associated with the liver and adipose tissue. All membrane-localized enzymes are coloured dark green in the image. First, dihydroxyacetone phosphate (or glycerone phosphate) from glycolysis is used by the cytosolic enzyme glycerol-3-phosphate dehydrogenase [NAD(+)] to synthesize sn-glycerol 3-phosphate. Second, the mitochondrial outer membrane enzyme glycerol-3-phosphate acyltransferase esterifies an acyl-group to the sn-1 position of sn-glycerol 3-phosphate to form 1-acyl-sn-glycerol 3-phosphate (lysophosphatidic acid or LPA). The next three steps are localized to the endoplasmic reticulum membrane. The enzyme 1-acyl-sn-glycerol-3-phosphate acyltransferase converts LPA into phosphatidic acid (1,2-diacyl-sn-glycerol 3-phosphate) by esterifying an acyl-group to the sn-2 position of the glycerol backbone. Next, magnesium-dependent phosphatidate phosphatase catalyzes the conversion of phosphatidic acid into diacylglycerol. Last, the enzyme diacylglycerol O-acyltransferase synthesizes triacylglycerol from diacylglycerol and a fatty acyl-CoA.

Reactions
1. NADH + Dihydroxyacetone phosphate + Hydrogen Ion => NAD + Glycerol 3-phosphate; catalysed by Glycerol-3-phosphate dehydrogenase [NAD(+)], cytoplasmic (Gpd1l)
2. Anteisoheneicosanoyl-CoA + Glycerol 3-phosphate => Coenzyme A + LPA(a-21:0/0:0); catalysed by Glycerol-3-phosphate acyltransferase 2, mitochondrial (Gpat2)
3. Transport: LPA(a-21:0/0:0) [Mitochondrial Outer Membrane] => LPA(a-21:0/0:0) [Endoplasmic Reticulum Membrane]
4. Palmityl-CoA + LPA(a-21:0/0:0) => Coenzyme A + PA(a-21:0/16:0); catalysed by 1-acylglycerol-3-phosphate O-acyltransferase 1
5. Water + PA(a-21:0/16:0) => DG(a-21:0/16:0/0:0) + Phosphate; catalysed by Lipin 2
6. Isopentadecanoyl-CoA + DG(a-21:0/16:0/0:0) => Coenzyme A + TG(a-21:0/16:0/i-15:0); catalysed by Diacylglycerol O-acyltransferase (Dgat1)

Linked pathways
Glycolysis via Dihydroxyacetone phosphate

Proteins
Glycerol-3-phosphate dehydrogenase [NAD(+)] (Gpd1l, D3ZAP9); Glycerol-3-phosphate acyltransferase 2, mitochondrial (Gpat2, D3ZI76); 1-acylglycerol-3-phosphate O-acyltransferase 1; Lipin 2; Diacylglycerol O-acyltransferase 1 (Dgat1, Q9ERM3)

Metabolites
Anteisoheneicosanoyl-CoA; Coenzyme A; DG(a-21:0/16:0/0:0); Dihydroxyacetone phosphate; Glycerol 3-phosphate; Hydrogen Ion; Isopentadecanoyl-CoA; LPA(a-21:0/0:0); NAD; NADH; PA(a-21:0/16:0); Palmityl-CoA; Phosphate; TG(a-21:0/16:0/i-15:0); Water

Pathway: De Novo Triacylglycerol Biosynthesis TG(a-21:0/16:0/i-15:0) (SMP0106756, PW107797)